# Glycolysis / Gluconeogenesis - Streptococcus pneumoniae TCH8431/19A (serotype 19A)
KEGG pathway snc00010
Organism: Streptococcus pneumoniae TCH8431/19A (serotype 19A) (Prokaryotes > Bacteria > Bacilli > Streptococcus)
Projected from a reference pathway through KEGG orthologs, so not all of it need apply to this organism.
Only part of this genome's gene assignments is listed here.
Class: Metabolism > Carbohydrate metabolism

## Glycolysis (Embden-Meyerhof pathway), glucose => pyruvate (module M00001, complete in this genome)
(1) alpha-D-Glucose => alpha-D-Glucose 6-phosphate. ATP + alpha-D-Glucose <=> ADP + alpha-D-Glucose 6-phosphate (R01786, EC 2.7.1.2). Catalysed by glucokinase: HMPREF0837_10960.
(2) alpha-D-Glucose 6-phosphate <=> D-Fructose 6-phosphate (R13199, EC 5.3.1.9). Catalysed by glucose-6-phosphate isomerase: pgi (HMPREF0837_10068).
(3) D-Fructose 6-phosphate => D-Fructose 1,6-bisphosphate. ATP + D-Fructose 6-phosphate <=> ADP + D-Fructose 1,6-bisphosphate (R00756, EC 2.7.1.11). Catalysed by 6-phosphofructokinase 1: pfkA (HMPREF0837_11594).
(4) D-Fructose 1,6-bisphosphate <=> Glycerone phosphate + D-Glyceraldehyde 3-phosphate (R01068, EC 4.1.2.13). Catalysed by fructose-bisphosphate aldolase, class II: fba (HMPREF0837_10894).
(5) Glycerone phosphate <=> D-Glyceraldehyde 3-phosphate. D-Glyceraldehyde 3-phosphate <=> Glycerone phosphate (R01015, EC 5.3.1.1). Catalysed by triosephosphate isomerase (TIM): tpiA (HMPREF0837_11810).
(6) D-Glyceraldehyde 3-phosphate <=> 3-Phospho-D-glyceroyl phosphate. D-Glyceraldehyde 3-phosphate + Orthophosphate + NAD+ <=> 3-Phospho-D-glyceroyl phosphate + NADH + H+ (R01061, EC 1.2.1.12). Catalysed by glyceraldehyde 3-phosphate dehydrogenase (phosphorylating): gap (HMPREF0837_10008).
(7) 3-Phospho-D-glyceroyl phosphate <=> 3-Phospho-D-glycerate. ATP + 3-Phospho-D-glycerate <=> ADP + 3-Phospho-D-glyceroyl phosphate (R01512, EC 2.7.2.3). Catalysed by phosphoglycerate kinase: pgk (HMPREF0837_10794).
(8) 3-Phospho-D-glycerate <=> 2-Phospho-D-glycerate. 2-Phospho-D-glycerate <=> 3-Phospho-D-glycerate (R01518, EC 5.4.2.11). Catalysed by 2,3-bisphosphoglycerate-dependent phosphoglycerate mutase: HMPREF0837_11898.
(9) 2-Phospho-D-glycerate <=> Phosphoenolpyruvate. 2-Phospho-D-glycerate <=> Phosphoenolpyruvate + H2O (R00658, EC 4.2.1.11). Catalysed by enolase 1/2/3: eno (HMPREF0837_11351).
(10) Phosphoenolpyruvate => Pyruvate. ATP + Pyruvate <=> ADP + Phosphoenolpyruvate (R00200, EC 2.7.1.40). Catalysed by pyruvate kinase: pyk (HMPREF0837_11593).

## Pyruvate oxidation, pyruvate => acetyl-CoA (module M00307, complete in this genome)
(1) Pyruvate + Thiamin diphosphate => 2-(alpha-Hydroxyethyl)thiamine diphosphate. Pyruvate + Thiamin diphosphate <=> 2-(alpha-Hydroxyethyl)thiamine diphosphate + CO2 (R00014, EC 1.2.4.1). Catalysed by pyruvate dehydrogenase E1 component subunit alpha: HMPREF0837_11331; pyruvate dehydrogenase E1 component subunit beta: HMPREF0837_11332.
(2) 2-(alpha-Hydroxyethyl)thiamine diphosphate + Enzyme N6-(lipoyl)lysine <=> [Dihydrolipoyllysine-residue acetyltransferase] S-acetyldihydrolipoyllysine + Thiamin diphosphate (R03270, EC 1.2.4.1). Catalysed by pyruvate dehydrogenase E1 component subunit alpha: HMPREF0837_11331; pyruvate dehydrogenase E1 component subunit beta: HMPREF0837_11332.
(3) [Dihydrolipoyllysine-residue acetyltransferase] S-acetyldihydrolipoyllysine <=> Acetyl-CoA + Enzyme N6-(dihydrolipoyl)lysine. Acetyl-CoA + Enzyme N6-(dihydrolipoyl)lysine <=> CoA + [Dihydrolipoyllysine-residue acetyltransferase] S-acetyldihydrolipoyllysine (R02569, EC 2.3.1.12). Catalysed by pyruvate dehydrogenase E2 component (dihydrolipoyllysine-residue acetyltransferase): HMPREF0837_11333.
  Alternative to steps 1-3: Pyruvate => Acetyl-CoA. Pyruvate + CoA + NAD+ <=> Acetyl-CoA + CO2 + NADH + H+ (R00209, EC 1.2.1.104). Catalysed by pyruvate dehydrogenase E1 component subunit alpha: HMPREF0837_11331; pyruvate dehydrogenase E1 component subunit beta: HMPREF0837_11332; dihydrolipoyl dehydrogenase: lpdA (HMPREF0837_11334); pyruvate dehydrogenase E2 component (dihydrolipoyllysine-residue acetyltransferase): HMPREF0837_11333.
(4) Enzyme N6-(dihydrolipoyl)lysine <=> Enzyme N6-(lipoyl)lysine. Enzyme N6-(dihydrolipoyl)lysine + NAD+ <=> Enzyme N6-(lipoyl)lysine + NADH + H+ (R07618, EC 1.8.1.4). Catalysed by dihydrolipoyl dehydrogenase: lpdA.

## Further reactions
  alpha-D-Glucose <=> beta-D-Glucose (R01602, EC 5.1.3.3). Catalysed by aldose 1-epimerase: HMPREF0837_10354.
  beta-D-Glucose => beta-D-Glucose 6-phosphate. ATP + beta-D-Glucose <=> ADP + beta-D-Glucose 6-phosphate (R01600, EC 2.7.1.2). Catalysed by glucokinase: HMPREF0837_10960.
  alpha-D-Glucose 6-phosphate <=> beta-D-Glucose 6-phosphate (R02739, EC 5.3.1.9). Catalysed by glucose-6-phosphate isomerase: pgi.
  alpha-D-Glucose 6-phosphate <=> beta-D-Fructose 6-phosphate (R02740, EC 5.3.1.9). Catalysed by glucose-6-phosphate isomerase: pgi.
  D-Glyceraldehyde 3-phosphate => 3-Phospho-D-glycerate. D-Glyceraldehyde 3-phosphate + NADP+ + H2O <=> 3-Phospho-D-glycerate + NADPH + H+ (R01058, EC 1.2.1.9). Catalysed by glyceraldehyde-3-phosphate dehydrogenase (NADP+): HMPREF0837_11360.
  (S)-Lactate <=> Pyruvate. (S)-Lactate + NAD+ <=> Pyruvate + NADH + H+ (R00703, EC 1.1.1.27). Catalysed by L-lactate dehydrogenase: HMPREF0837_11282.
  Ethanol <=> Acetaldehyde. Ethanol + NAD+ <=> Acetaldehyde + NADH + H+ (R00754, EC 1.1.1.1). Catalysed by acetaldehyde dehydrogenase / alcohol dehydrogenase: HMPREF0837_10020; alcohol dehydrogenase, propanol-preferring: HMPREF0837_10600.
  D-Glucose 1-phosphate => alpha-D-Glucose. D-Glucose 1-phosphate + H2O <=> alpha-D-Glucose + Orthophosphate (R00947, EC 3.1.3.10). Catalysed by glucose-1-phosphatase: HMPREF0837_12169.
  D-Glucose 1-phosphate <=> alpha-D-Glucose 6-phosphate (R00959, EC 5.4.2.2). Catalysed by phosphoglucomutase: HMPREF0837_11732.
  D-Glucose => alpha-D-Glucose 6-phosphate. Protein N(pi)-phospho-L-histidine + D-Glucose <=> Protein histidine + alpha-D-Glucose 6-phosphate (R02738, EC 2.7.1.199). Catalysed by glucose PTS system EIICB or EIICBA component: HMPREF0837_11927.
  Salicin 6-phosphate => beta-D-Glucose 6-phosphate. Salicin 6-phosphate + H2O <=> Salicyl alcohol + beta-D-Glucose 6-phosphate (R05134, EC 3.2.1.86). Catalysed by 6-phospho-beta-glucosidase: HMPREF0837_10016, HMPREF0837_10581, HMPREF0837_10871.
  Arbutin 6-phosphate => beta-D-Glucose 6-phosphate. Arbutin 6-phosphate + H2O <=> Hydroquinone + beta-D-Glucose 6-phosphate (R05133, EC 3.2.1.86). Catalysed by 6-phospho-beta-glucosidase: HMPREF0837_10016, HMPREF0837_10581, HMPREF0837_10871.

## Modules complete in this genome
  Glycolysis, core module involving three-carbon compounds (M00002)
  Glycolysis (Embden-Meyerhof pathway), glucose => pyruvate (M00001)
  Pyruvate oxidation, pyruvate => acetyl-CoA (M00307)
